One subsystem of Path2Models BMID000000141347, a genome-scale metabolic model of Idiomarina loihiensis (strain ATCC BAA-735 / DSM 15497 / L2-TR): 30 reactions and 19 genes.
The model assigns no subsystems; reactions are grouped by the KEGG pathway of their KEGG reaction, so a group may be only a fragment of its pathway. Arrows are two-way because the pipeline did not curate directions.

1. R07764, EC 4.2.1.134
   H2O + (2E)-Octadecenoyl-[acp] <=> 3-Hydroxyoctadecanoyl-[acp]  (intracellular)
   Genes: fabZ [IL0834]
   KEGG R07764

2. R07763, EC 1.1.1.100
   H(+) + 3-Oxostearoyl-[acp] + NADPH <=> 3-Hydroxyoctadecanoyl-[acp] + NADP(+)  (intracellular)
   Genes: fabG [IL0142] or IL_RS04410 [IL0866] or fabG [IL1340]
   KEGG R07763

3. (3R)-3-Hydroxypalmitoyl-[acyl-carrier-protein]:NADP+ oxidoreductase, EC 1.1.1.100, 2.3.1.85, 2.3.1.86
   H(+) + 3-oxopalmitoyl-[acyl-carrier protein] + NADPH <=> (3R)-3-Hydroxypalmitoyl-[acyl-carrier protein] + NADP(+)  (intracellular)
   Genes: fabG [IL0142] or IL_RS04410 [IL0866] or fabG [IL1340]
   KEGG R04543

4. (3R)-3-Hydroxypalmitoyl-[acyl-carrier-protein] hydro-lyase, EC 2.3.1.85, 2.3.1.86, 4.2.1.59, 4.2.1.61
   H2O + trans-Hexadec-2-enoyl-[acp] <=> (3R)-3-Hydroxypalmitoyl-[acyl-carrier protein]  (intracellular)
   Genes: fabZ [IL0834] or fabA [IL1287]
   KEGG R04544

5. (3R)-3-Hydroxytetradecanoyl-[acyl-carrier-protein]:NADP+ oxidoreductase, EC 1.1.1.100, 2.3.1.85, 2.3.1.86
   H(+) + 3-Oxotetradecanoyl-[acp] + NADPH <=> (3R)-3-Hydroxytetradecanoyl-[acyl-carrier protein] + NADP(+)  (intracellular)
   Genes: fabG [IL0142] or IL_RS04410 [IL0866] or fabG [IL1340]
   KEGG R04566

6. (3R)-3-Hydroxypalmitoyl-[acyl-carrier-protein] hydro-lyase, EC 2.3.1.85, 2.3.1.86, 4.2.1.59, 4.2.1.61
   H2O + trans-Tetradec-2-enoyl-[acp] <=> (3R)-3-Hydroxytetradecanoyl-[acyl-carrier protein]  (intracellular)
   Genes: fabZ [IL0834] or fabA [IL1287]
   KEGG R04568

7. (3R)-3-Hydroxydodecanoyl-[acyl-carrier-protein]:NADP+ oxidoreductase, EC 1.1.1.100, 2.3.1.85, 2.3.1.86
   H(+) + 3-Oxododecanoyl-[acp] + NADPH <=> (R)-3-Hydroxydodecanoyl-[acp] + NADP(+)  (intracellular)
   Genes: fabG [IL0142] or IL_RS04410 [IL0866] or fabG [IL1340]
   KEGG R04964

8. (3R)-3-Hydroxybutanoyl-[acyl-carrier-protein] hydro-lyase, EC 2.3.1.85, 2.3.1.86, 4.2.1.58, 4.2.1.59, 4.2.1.60, 4.2.1.61
   H2O + trans-Dodec-2-enoyl-[acp] <=> (R)-3-Hydroxydodecanoyl-[acp]  (intracellular)
   Genes: fabZ [IL0834] or fabA [IL1287]
   KEGG R04965

9. (3R)-3-Hydroxydecanoyl-[acyl-carrier-protein]:NADP+ oxidoreductase, EC 1.1.1.100, 2.3.1.85, 2.3.1.86
   H(+) + 3-Oxodecanoyl-[acp] + NADPH <=> (3R)-3-Hydroxydecanoyl-[acyl-carrier protein] + NADP(+)  (intracellular)
   Genes: fabG [IL0142] or IL_RS04410 [IL0866] or fabG [IL1340]
   KEGG R04534

10. (3R)-3-Hydroxybutanoyl-[acyl-carrier-protein] hydro-lyase, EC 2.3.1.85, 2.3.1.86, 4.2.1.58, 4.2.1.59, 4.2.1.60, 4.2.1.61
   H2O + trans-Dec-2-enoyl-[acp] <=> (3R)-3-Hydroxydecanoyl-[acyl-carrier protein]  (intracellular)
   Genes: fabZ [IL0834] or fabA [IL1287]
   KEGG R04535

11. (3R)-3-Hydroxyoctanoyl-[acyl-carrier-protein]:NADP+ oxidoreductase, EC 1.1.1.100, 2.3.1.85, 2.3.1.86
   H(+) + 3-Oxooctanoyl-[acp] + NADPH <=> (3R)-3-Hydroxyoctanoyl-[acyl-carrier protein] + NADP(+)  (intracellular)
   Genes: fabG [IL0142] or IL_RS04410 [IL0866] or fabG [IL1340]
   KEGG R04536

12. (3R)-3-Hydroxybutanoyl-[acyl-carrier-protein] hydro-lyase, EC 2.3.1.85, 2.3.1.86, 4.2.1.58, 4.2.1.59, 4.2.1.61
   H2O + trans-Oct-2-enoyl-[acp] <=> (3R)-3-Hydroxyoctanoyl-[acyl-carrier protein]  (intracellular)
   Genes: fabZ [IL0834] or fabA [IL1287]
   KEGG R04537

13. (3R)-3-Hydroxyhexanoyl-[acyl-carrier-protein]:NADP+ oxidoreductase, EC 1.1.1.100, 2.3.1.85, 2.3.1.86
   H(+) + 3-Oxohexanoyl-[acp] + NADPH <=> (R)-3-Hydroxyhexanoyl-[acp] + NADP(+)  (intracellular)
   Genes: fabG [IL0142] or IL_RS04410 [IL0866] or fabG [IL1340]
   KEGG R04953

14. (3R)-3-Hydroxybutanoyl-[acyl-carrier-protein] hydro-lyase, EC 2.3.1.85, 2.3.1.86, 4.2.1.58, 4.2.1.59
   H2O + trans-Hex-2-enoyl-[acp] <=> (R)-3-Hydroxyhexanoyl-[acp]  (intracellular)
   Genes: fabZ [IL0834] or fabA [IL1287]
   KEGG R04954

15. (3R)-3-Hydroxybutanoyl-[acyl-carrier protein]:NADP+ oxidoreductase, EC 1.1.1.100, 2.3.1.85, 2.3.1.86
   H(+) + acetoacetyl-[acyl-carrier protein] + NADPH <=> NADP(+) + (3R)-3-Hydroxybutanoyl-[acyl-carrier protein]  (intracellular)
   Genes: fabG [IL0142] or IL_RS04410 [IL0866] or fabG [IL1340]
   KEGG R04533

16. (3R)-3-Hydroxybutanoyl-[acyl-carrier-protein] hydro-lyase, EC 4.2.1.58, 4.2.1.59
   H2O + But-2-enoyl-[acyl-carrier protein] <=> (3R)-3-Hydroxybutanoyl-[acyl-carrier protein]  (intracellular)
   Genes: fabZ [IL0834] or fabA [IL1287]
   KEGG R04428

17. acetyl-CoA:[acyl-carrier-protein] S-acetyltransferase, EC 2.3.1.179, 2.3.1.180, 2.3.1.38, 2.3.1.41, 2.3.1.85, 2.3.1.86
   CoA + acetyl-[acyl-carrier protein] <=> acetyl-CoA(4-) + holo-[acyl-carrier protein]  (intracellular)
   Genes: IL_RS06890 [IL1342] or IL_RS09570 [IL1864]
   KEGG R01624

18. R07762, EC 2.3.1.179, 2.3.1.199, 2.3.1.41
   CO(2) + 3-Oxostearoyl-[acp] + holo-[acyl-carrier protein] <=> carboxyacetyl-[acyl-carrier protein] + palmitoyl-[acyl-carrier protein]  (intracellular)
   Genes: IL_RS00725 [IL0143] or IL_RS00710 [IL0140] or fabB [IL1021]
   KEGG R07762

19. Acyl-[acyl-carrier-protein]:malonyl-[acyl-carrier-protein] C-acyltransferase (decarboxylating), EC 2.3.1.179, 2.3.1.180, 2.3.1.41, 2.3.1.85, 2.3.1.86
   acetyl-[acyl-carrier protein] + carboxyacetyl-[acyl-carrier protein] <=> acetoacetyl-[acyl-carrier protein] + CO(2) + holo-[acyl-carrier protein]  (intracellular)
   Genes: IL_RS06890 [IL1342] or IL_RS09570 [IL1864] or IL_RS00710 [IL0140] or fabB [IL1021] or IL_RS00725 [IL0143]
   KEGG R04355

20. Tetradecanoyl-[acyl-carrier protein]:malonyl-[acyl-carrier-protein] C-acyltransferase (decarboxylating), EC 2.3.1.179, 2.3.1.180, 2.3.1.41, 2.3.1.85, 2.3.1.86
   CO(2) + 3-oxopalmitoyl-[acyl-carrier protein] + holo-[acyl-carrier protein] <=> carboxyacetyl-[acyl-carrier protein] + myristoyl-[acyl-carrier protein]  (intracellular)
   Genes: IL_RS00725 [IL0143] or IL_RS00710 [IL0140] or fabB [IL1021]
   KEGG R04968

21. dodecanoyl-[acyl-carrier-protein]:malonyl-[acyl-carrier-protein] C-acyltransferase (decarboxylating), EC 2.3.1.179, 2.3.1.180, 2.3.1.41, 2.3.1.85, 2.3.1.86
   CO(2) + 3-Oxotetradecanoyl-[acp] + holo-[acyl-carrier protein] <=> carboxyacetyl-[acyl-carrier protein] + a dodecanoyl-[acp]  (intracellular)
   Genes: IL_RS00725 [IL0143] or IL_RS00710 [IL0140] or fabB [IL1021]
   KEGG R04726

22. Dodecanoyl-[acyl-carrier-protein] hydrolase, EC 3.1.2.14, 3.1.2.21
   H2O + a dodecanoyl-[acp] <=> H(+) + laurate + holo-[acyl-carrier protein]  (intracellular)
   KEGG R04014

23. Decanoyl-[acyl-carrier protein]:malonyl-[acyl-carrier-protein] C-acyltransferase (decarboxylating), EC 2.3.1.179, 2.3.1.180, 2.3.1.41, 2.3.1.85, 2.3.1.86
   CO(2) + 3-Oxododecanoyl-[acp] + holo-[acyl-carrier protein] <=> decanoyl-[acyl-carrier protein] + carboxyacetyl-[acyl-carrier protein]  (intracellular)
   Genes: IL_RS00725 [IL0143] or IL_RS00710 [IL0140] or fabB [IL1021]
   KEGG R04963

24. Octanoyl-[acyl-carrier protein]:malonyl-[acyl-carrier-protein] C-acyltransferase (decarboxylating), EC 2.3.1.179, 2.3.1.180, 2.3.1.41, 2.3.1.85, 2.3.1.86
   CO(2) + 3-Oxodecanoyl-[acp] + holo-[acyl-carrier protein] <=> carboxyacetyl-[acyl-carrier protein] + octanoyl-[acyl-carrier protein]  (intracellular)
   Genes: IL_RS00725 [IL0143] or IL_RS00710 [IL0140] or fabB [IL1021]
   KEGG R04960

25. hexanoyl-[acyl-carrier protein]:malonyl-[acyl-carrier-protein] C-acyltransferase (decarboxylating), EC 2.3.1.179, 2.3.1.180, 2.3.1.41, 2.3.1.85, 2.3.1.86
   CO(2) + 3-Oxooctanoyl-[acp] + holo-[acyl-carrier protein] <=> carboxyacetyl-[acyl-carrier protein] + Hexanoyl-[acp]  (intracellular)
   Genes: IL_RS00725 [IL0143] or IL_RS00710 [IL0140] or fabB [IL1021]
   KEGG R04957

26. butyryl-[acyl-carrier protein]:malonyl-[acyl-carrier-protein] C-acyltransferase (decarboxylating), EC 2.3.1.179, 2.3.1.180, 2.3.1.41, 2.3.1.85, 2.3.1.86
   CO(2) + 3-Oxohexanoyl-[acp] + holo-[acyl-carrier protein] <=> carboxyacetyl-[acyl-carrier protein] + Butyryl-[acp]  (intracellular)
   Genes: IL_RS00725 [IL0143] or IL_RS00710 [IL0140] or fabB [IL1021]
   KEGG R04952

27. Malonyl-CoA:[acyl-carrier-protein] S-malonyltransferase, EC 2.3.1.0, 2.3.1.39, 2.3.1.85, 2.3.1.86
   CoA + carboxyacetyl-[acyl-carrier protein] <=> malonyl-CoA(5-) + holo-[acyl-carrier protein]  (intracellular)
   Genes: fabD [IL1341]
   KEGG R01626

28. Acetyl-CoA:carbon-dioxide ligase (ADP-forming), EC 6.4.1.2
   H(+) + malonyl-CoA(5-) + ADP + phosphate <=> acetyl-CoA(4-) + ATP + bicarbonate  (intracellular)
   Genes: accD [IL1016] or accA [IL1688] or accB [IL2285] or accC [IL2286]
   KEGG R00742

29. Palmitate:CoA ligase (AMP-forming), EC 6.2.1.12, 6.2.1.3
   diphosphate(3-) + AMP + palmitoyl-CoA <=> palmitate + CoA + ATP  (intracellular)
   Genes: fadD [IL1827] or MetaCyc_GI0U_92_MONOMER or MetaCyc_GI0U_131_MONOMER or MetaCyc_GI0U_1837_MONOMER
   KEGG R01280

30. Acyl-[acyl-carrier-protein],hydrogen-donor:oxygen oxidoreductase, EC 1.14.19.2
   Oleoyl-[acyl-carrier protein] + 2 H2O + an oxidized electron acceptor <=> Octadecanoyl-[acyl-carrier protein] + AH2 + dioxygen  (intracellular)
   Genes: IL_RS01405 [IL0278]
   KEGG R03370

Genes: fabZ, IL_RS00725, IL_RS00710, fabB, fabG, IL_RS04410, IL_RS06890, IL_RS09570, fabA, fabD, fadD, MetaCyc_GI0U_92_MONOMER, MetaCyc_GI0U_131_MONOMER, MetaCyc_GI0U_1837_MONOMER, accD, accA, accB, accC, IL_RS01405

Subsystem: Fatty acid biosynthesis